model_updatedBiggDatabase (BioSystemsUM/bit-analysis), a genome-scale metabolic model of an organism or community that the file does not name: subsystems with one or two reactions
The model file names no subsystems; reactions are grouped by the subsystem or pathway that their identifiers have in BiGG, VMH, KEGG or MetaCyc, so a group may be only a fragment of its pathway.

- amet c S-Adenosyl-L-methionine + pre5 c Precorrin 5 + h2o c H2O H2O => ac c Acetate + ahcys c S-Adenosyl-L-homocysteine + h c H+ + pre6a c Precorrin 6A in the cytosol. amet c+h2o c+pre5 c→ac c+ahcys c+h c+pre6a c (EC 2.1.1.152), no gene assigned.
Subsystem: Cofactor biosynthesis: Vitamin B12